# Carbon metabolism - Heterocephalus glaber (naked mole-rat)
KEGG pathway hgl01200
Organism: Heterocephalus glaber (naked mole-rat) (Eukaryotes > Animals > Mammals > Rodents)
Genes are placed on KEGG's reference pathway by orthology. The organism may not use every step.
Class: Pathway map

Carbon metabolism is the most basic aspect of life. This map presents an overall view of central carbon metabolism, where the number of carbons is shown for each compound denoted by a circle, excluding a cofactor (CoA, CoM, THF, or THMPT) that is replaced by an asterisk. The map contains carbon utilization pathways of glycolysis (map00010), pentose phosphate pathway (map00030), and citrate cycle (map00020), and six known carbon fixation pathways (map00710 and map00720) as well as some pathways of methane metabolism (map00680). The six carbon fixation pathways are: (1) reductive pentose phosphate cycle (Calvin cycle) in plants and cyanobacteria that perform oxygenic photosynthesis, (2) reductive citrate cycle in photosynthetic green sulfur bacteria and some chemolithoautotrophs, (3) 3-hydroxypropionate bi-cycle in photosynthetic green nonsulfur bacteria, two variants of 4-hydroxybutyrate pathways in Crenarchaeota called (4) hydroxypropionate-hydroxybutyrate cycle and (5) dicarboxylate-hydroxybutyrate cycle, and (6) reductive acetyl-CoA pathway in methanogenic bacteria.

Pentose phosphate pathway (Pentose phosphate cycle) (module M00004, complete in this genome)
1) beta-D-Glucose 6-phosphate => D-Glucono-1,5-lactone 6-phosphate. beta-D-Glucose 6-phosphate + NADP+ <=> D-Glucono-1,5-lactone 6-phosphate + NADPH + H+ (R02736, EC 1.1.1.363, 1.1.1.49). Catalysed by glucose-6-phosphate 1-dehydrogenase: G6pd (101712640); hexose-6-phosphate dehydrogenase: H6pd (101715539). Alternatively: beta-D-Glucose 6-phosphate + NAD+ <=> D-Glucono-1,5-lactone 6-phosphate + NADH + H+ (R10907, EC 1.1.1.363). Catalysed by glucose-6-phosphate 1-dehydrogenase: G6pd.
2) D-Glucono-1,5-lactone 6-phosphate => 6-Phospho-D-gluconate. D-Glucono-1,5-lactone 6-phosphate + H2O <=> 6-Phospho-D-gluconate (R02035, EC 3.1.1.31). Catalysed by 6-phosphogluconolactonase: Pgls (101712279); hexose-6-phosphate dehydrogenase: H6pd.
3) 6-Phospho-D-gluconate => D-Ribulose 5-phosphate. 6-Phospho-D-gluconate + NADP+ <=> D-Ribulose 5-phosphate + CO2 + NADPH + H+ (R01528, EC 1.1.1.44). Catalysed by 6-phosphogluconate dehydrogenase: Pgd (101701691). Alternatively: 6-Phospho-D-gluconate + NAD+ <=> D-Ribulose 5-phosphate + CO2 + NADH + H+ (R10221, EC 1.1.1.343). Catalysed by 6-phosphogluconate dehydrogenase: Pgd.
4) D-Ribulose 5-phosphate <=> D-Xylulose 5-phosphate (R01529, EC 5.1.3.1). Catalysed by ribulose-phosphate 3-epimerase: Rpe (101698495), 101703922.
5) From the product of step 3: D-Ribulose 5-phosphate <=> D-Ribose 5-phosphate. D-Ribose 5-phosphate <=> D-Ribulose 5-phosphate (R01056, EC 5.3.1.6). Catalysed by ribose 5-phosphate isomerase A: Rpia (101713208).
6) D-Ribose 5-phosphate + D-Xylulose 5-phosphate <=> Sedoheptulose 7-phosphate + D-Glyceraldehyde 3-phosphate. Sedoheptulose 7-phosphate + D-Glyceraldehyde 3-phosphate <=> D-Ribose 5-phosphate + D-Xylulose 5-phosphate (R01641, EC 2.2.1.1). Catalysed by transketolase: 101698525, Tktl1 (101715483), Tkt (101717160), Tktl2 (101726510).
7) Sedoheptulose 7-phosphate + D-Glyceraldehyde 3-phosphate <=> D-Erythrose 4-phosphate + D-Fructose 6-phosphate (R08575, EC 2.2.1.2). Catalysed by transaldolase: Taldo1 (101705665).
8) D-Erythrose 4-phosphate + D-Xylulose 5-phosphate <=> D-Fructose 6-phosphate + D-Glyceraldehyde 3-phosphate. D-Fructose 6-phosphate + D-Glyceraldehyde 3-phosphate <=> D-Erythrose 4-phosphate + D-Xylulose 5-phosphate (R01067, EC 2.2.1.1). Catalysed by transketolase: 101698525, Tktl1, Tkt, Tktl2.
9) D-Fructose 6-phosphate <=> alpha-D-Glucose 6-phosphate. alpha-D-Glucose 6-phosphate <=> D-Fructose 6-phosphate (R13199, EC 5.3.1.9). Catalysed by glucose-6-phosphate isomerase: Gpi (101720720).
10) alpha-D-Glucose 6-phosphate <=> beta-D-Glucose 6-phosphate (R02739, EC 5.3.1.9). Catalysed by glucose-6-phosphate isomerase: Gpi.

Glycolysis (Embden-Meyerhof pathway), glucose => pyruvate (module M00001, complete in this genome)
1) alpha-D-Glucose => alpha-D-Glucose 6-phosphate. ATP + alpha-D-Glucose <=> ADP + alpha-D-Glucose 6-phosphate (R01786, EC 2.7.1.1, 2.7.1.2). Catalysed by hexokinase: Hk3 (101706410), Hkdc1 (101708521), Hk1 (101709130), Hk2 (101722401); glucokinase: Gck (101721664). Alternatively: alpha-D-Glucose + ADP <=> alpha-D-Glucose 6-phosphate + AMP (R09085, EC 2.7.1.147). Catalysed by ADP-dependent glucokinase: Adpgk (101717458).
2) alpha-D-Glucose 6-phosphate <=> D-Fructose 6-phosphate. Reaction R13199 (Gpi), as in step 9 of module M00004.
3) D-Fructose 6-phosphate => D-Fructose 1,6-bisphosphate. ATP + D-Fructose 6-phosphate <=> ADP + D-Fructose 1,6-bisphosphate (R00756, EC 2.7.1.11). Catalysed by 6-phosphofructokinase 1: Pfkm (101705614), Pfkp (101709405), Pfkl (101724978).
4) D-Fructose 1,6-bisphosphate <=> Glycerone phosphate + D-Glyceraldehyde 3-phosphate (R01068, EC 4.1.2.13). Catalysed by fructose-bisphosphate aldolase, class I: Aldoa (101702582), Aldoc (101710490), Aldob (101713582).
5) Glycerone phosphate <=> D-Glyceraldehyde 3-phosphate. D-Glyceraldehyde 3-phosphate <=> Glycerone phosphate (R01015, EC 5.3.1.1). Catalysed by triosephosphate isomerase (TIM): Tpi1 (101720995).
6) D-Glyceraldehyde 3-phosphate <=> 3-Phospho-D-glyceroyl phosphate. D-Glyceraldehyde 3-phosphate + Orthophosphate + NAD+ <=> 3-Phospho-D-glyceroyl phosphate + NADH + H+ (R01061, EC 1.2.1.12). Catalysed by glyceraldehyde 3-phosphate dehydrogenase (phosphorylating): 101703374, Gapdh (101703971).
7) 3-Phospho-D-glyceroyl phosphate <=> 3-Phospho-D-glycerate. ATP + 3-Phospho-D-glycerate <=> ADP + 3-Phospho-D-glyceroyl phosphate (R01512, EC 2.7.2.3). Catalysed by phosphoglycerate kinase: Pgk2 (101698168), Pgk1 (101714377).
8) 3-Phospho-D-glycerate <=> 2-Phospho-D-glycerate. 2-Phospho-D-glycerate <=> 3-Phospho-D-glycerate (R01518, EC 5.4.2.11). Catalysed by 2,3-bisphosphoglycerate-dependent phosphoglycerate mutase: LOC101704135 (101704135), LOC101714576 (101714576), Pgam2 (101723534), Pgam1 (101725467).
9) 2-Phospho-D-glycerate <=> Phosphoenolpyruvate. 2-Phospho-D-glycerate <=> Phosphoenolpyruvate + H2O (R00658, EC 4.2.1.11). Catalysed by enolase 1/2/3: Eno1 (101719336), Eno3 (101720130), Eno2 (101721709); enolase 4: Eno4 (101698301).
10) Phosphoenolpyruvate => Pyruvate. ATP + Pyruvate <=> ADP + Phosphoenolpyruvate (R00200, EC 2.7.1.40). Catalysed by pyruvate kinase: Pkm (101721034); pyruvate kinase isozymes R/L: Pklr (101701016).

Citrate cycle (TCA cycle, Krebs cycle) (module M00009, complete in this genome)
1) Acetyl-CoA + Oxaloacetate <=> Citrate. Citrate + CoA <=> Acetyl-CoA + H2O + Oxaloacetate (R00351, EC 2.3.3.1). Catalysed by citrate synthase: Cs (101710152).
2) Citrate => Isocitrate. Citrate <=> cis-Aconitate + H2O (R01325, EC 4.2.1.3). Catalysed by aconitate hydratase: Aco2 (101705755), Aco1 (101716545). Then: Isocitrate <=> cis-Aconitate + H2O (R01900, EC 4.2.1.3). Catalysed by aconitate hydratase: Aco2, Aco1. Alternatively: Citrate <=> Isocitrate (R01324, EC 4.2.1.3). Catalysed by aconitate hydratase: Aco2, Aco1.
3) Isocitrate => 2-Oxoglutarate. Isocitrate + NADP+ <=> Oxalosuccinate + NADPH + H+ (R01899, EC 1.1.1.42). Catalysed by isocitrate dehydrogenase: Idh1 (101705662), Idh2 (101708667). Then: Oxalosuccinate <=> 2-Oxoglutarate + CO2 (R00268, EC 1.1.1.42). Catalysed by isocitrate dehydrogenase: Idh1, Idh2. Alternatively: Isocitrate + NADP+ <=> 2-Oxoglutarate + CO2 + NADPH + H+ (R00267, EC 1.1.1.42). Catalysed by isocitrate dehydrogenase: Idh1, Idh2. Alternatively: Isocitrate + NAD+ <=> 2-Oxoglutarate + CO2 + NADH + H+ (R00709, EC 1.1.1.41). Catalysed by isocitrate dehydrogenase (NAD+): Idh3a (101706503), Idh3b (101709094), Idh3g (101721638).
4) 2-Oxoglutarate + Enzyme N6-(lipoyl)lysine => [Dihydrolipoyllysine-residue succinyltransferase] S-succinyldihydrolipoyllysine. 2-Oxoglutarate + Thiamin diphosphate <=> 3-Carboxy-1-hydroxypropyl-ThPP + CO2 (R00621, EC 1.2.4.2). Catalysed by 2-oxoglutarate dehydrogenase E1 component: Ogdhl (101709409), Ogdh (101716205). Then: 3-Carboxy-1-hydroxypropyl-ThPP + Enzyme N6-(lipoyl)lysine <=> [Dihydrolipoyllysine-residue succinyltransferase] S-succinyldihydrolipoyllysine + Thiamin diphosphate (R03316, EC 1.2.4.2). Catalysed by 2-oxoglutarate dehydrogenase E1 component: Ogdhl, Ogdh. Alternatively: 2-Oxoglutarate + Enzyme N6-(lipoyl)lysine <=> [Dihydrolipoyllysine-residue succinyltransferase] S-succinyldihydrolipoyllysine + CO2 (R01700, EC 1.2.4.2). Catalysed by 2-oxoglutarate dehydrogenase E1 component: Ogdhl, Ogdh.
5) [Dihydrolipoyllysine-residue succinyltransferase] S-succinyldihydrolipoyllysine => Succinyl-CoA + Enzyme N6-(dihydrolipoyl)lysine. Succinyl-CoA + Enzyme N6-(dihydrolipoyl)lysine <=> CoA + [Dihydrolipoyllysine-residue succinyltransferase] S-succinyldihydrolipoyllysine (R02570, EC 2.3.1.61). Catalysed by 2-oxoglutarate dehydrogenase E2 component (dihydrolipoamide succinyltransferase): Dlst (101696795).
6) Enzyme N6-(dihydrolipoyl)lysine => Enzyme N6-(lipoyl)lysine. Enzyme N6-(dihydrolipoyl)lysine + NAD+ <=> Enzyme N6-(lipoyl)lysine + NADH + H+ (R07618, EC 1.8.1.4). Catalysed by dihydrolipoyl dehydrogenase: Dld (101699518).
7) Succinyl-CoA <=> Succinate. GTP + Succinate + CoA <=> GDP + Orthophosphate + Succinyl-CoA (R00432, EC 6.2.1.4). Catalysed by succinyl-CoA synthetase alpha subunit: Suclg1 (101711758); succinyl-CoA synthetase beta subunit: Sucla2 (101706452), Suclg2 (101718468). Alternatively: ITP + Succinate + CoA <=> IDP + Orthophosphate + Succinyl-CoA (R00727, EC 6.2.1.4). Catalysed by succinyl-CoA synthetase alpha subunit: Suclg1; succinyl-CoA synthetase beta subunit: Sucla2, Suclg2.
8) Succinate <=> Fumarate. Quinone + Succinate <=> Hydroquinone + Fumarate (R02164, EC 1.3.5.1). Catalysed by succinate dehydrogenase (ubiquinone) flavoprotein subunit: Sdha (101697591); succinate dehydrogenase (ubiquinone) iron-sulfur subunit: Sdhb (101720891); succinate dehydrogenase (ubiquinone) cytochrome b560 subunit: Sdhc (101698043); succinate dehydrogenase (ubiquinone) membrane anchor subunit: Sdhd (101702014).
9) Fumarate <=> (S)-Malate. (S)-Malate <=> Fumarate + H2O (R01082, EC 4.2.1.2). Catalysed by fumarate hydratase, class II: Fh (101715373).
10) (S)-Malate <=> Oxaloacetate. (S)-Malate + NAD+ <=> Oxaloacetate + NADH + H+ (R00342, EC 1.1.1.37). Catalysed by malate dehydrogenase: Mdh1 (101719728); malate dehydrogenase: Mdh2 (101713764).

Glycine cleavage system (module M00621, complete in this genome)
1) Glycine + Lipoylprotein <=> [Protein]-S8-aminomethyldihydrolipoyllysine + CO2 (R03425, EC 1.4.4.2). Catalysed by glycine cleavage system P protein (glycine dehydrogenase): Gldc (101725465).
2) [Protein]-S8-aminomethyldihydrolipoyllysine + Tetrahydrofolate <=> Dihydrolipoylprotein + 5,10-Methylenetetrahydrofolate + Ammonia (R04125, EC 2.1.2.10). Catalysed by glycine cleavage system T protein (aminomethyltransferase): Amt (101711434).
3) Dihydrolipoylprotein => Lipoylprotein. Dihydrolipoylprotein + NAD+ <=> Lipoylprotein + NADH + H+ (R03815, EC 1.8.1.4). Catalysed by dihydrolipoyl dehydrogenase: Dld.
4) From the substrate of step 2: Glycine + Tetrahydrofolate => Ammonia + 5,10-Methylenetetrahydrofolate. Glycine + Tetrahydrofolate + NAD+ <=> 5,10-Methylenetetrahydrofolate + Ammonia + CO2 + NADH + H+ (R01221, EC 1.4.1.27). Catalysed by glycine cleavage system P protein (glycine dehydrogenase): Gldc; dihydrolipoyl dehydrogenase: Dld; glycine cleavage system T protein (aminomethyltransferase): Amt; glycine cleavage system H protein: 101707719, 101711073, 101715931, 101720613, Gcsh (101724619), 106009802.

Serine biosynthesis, glycerate-3P => serine (module M00020, complete in this genome)
1) 3-Phospho-D-glycerate => 3-Phosphonooxypyruvate. 3-Phospho-D-glycerate + NAD+ <=> 3-Phosphonooxypyruvate + NADH + H+ (R01513, EC 1.1.1.95). Catalysed by D-3-phosphoglycerate dehydrogenase / 2-oxoglutarate reductase: Phgdh (101712402).
2) 3-Phosphonooxypyruvate => O-Phospho-L-serine. O-Phospho-L-serine + 2-Oxoglutarate <=> 3-Phosphonooxypyruvate + L-Glutamate (R04173, EC 2.6.1.52). Catalysed by phosphoserine aminotransferase: Psat1 (101718076).
3) O-Phospho-L-serine => L-Serine. O-Phospho-L-serine + H2O <=> L-Serine + Orthophosphate (R00582, EC 3.1.3.3). Catalysed by phosphoserine phosphatase: Psph (101703536).

Propanoyl-CoA metabolism, propanoyl-CoA => succinyl-CoA (module M00741, complete in this genome)
1) Propanoyl-CoA => (S)-Methylmalonyl-CoA. ATP + Propanoyl-CoA + HCO3- <=> ADP + Orthophosphate + (S)-Methylmalonyl-CoA (R01859, EC 6.4.1.3). Catalysed by propionyl-CoA carboxylase alpha subunit: Pcca (101711474); propionyl-CoA carboxylase beta subunit: Pccb (101699369).
2) (S)-Methylmalonyl-CoA => (R)-Methylmalonyl-CoA. (R)-Methylmalonyl-CoA <=> (S)-Methylmalonyl-CoA (R02765, EC 5.1.99.1). Catalysed by methylmalonyl-CoA/ethylmalonyl-CoA epimerase: Mcee (101724683).
3) (R)-Methylmalonyl-CoA <=> Succinyl-CoA (R00833, EC 5.4.99.2). Catalysed by methylmalonyl-CoA mutase: Mmut (101726092).

Reductive pentose phosphate cycle (Calvin cycle) (module M00165, partly present)
1) CO2 + D-Ribulose 1,5-bisphosphate => 3-Phospho-D-glycerate. Reaction R00024. No gene is listed for this step.
2) 3-Phospho-D-glycerate <=> 3-Phospho-D-glyceroyl phosphate. Reaction R01512 (Pgk2, Pgk1), as in step 7 of module M00001.
3) 3-Phospho-D-glyceroyl phosphate <=> D-Glyceraldehyde 3-phosphate. Reaction R01061 (101703374, Gapdh), as in step 6 of module M00001.
4) D-Glyceraldehyde 3-phosphate <=> Glycerone phosphate. Reaction R01015 (Tpi1), as in step 5 of module M00001.
5) D-Glyceraldehyde 3-phosphate + Glycerone phosphate <=> D-Fructose 1,6-bisphosphate. Reaction R01068 (Aldoa, Aldoc, Aldob), as in step 4 of module M00001.
6) D-Fructose 1,6-bisphosphate => D-Fructose 6-phosphate. D-Fructose 1,6-bisphosphate + H2O <=> D-Fructose 6-phosphate + Orthophosphate (R00762, EC 3.1.3.11). Catalysed by fructose-1,6-bisphosphatase I: Fbp2 (101707693), Fbp1 (101708632).
7) D-Fructose 6-phosphate + D-Glyceraldehyde 3-phosphate <=> D-Erythrose 4-phosphate + D-Xylulose 5-phosphate. Reaction R01067 (101698525, Tktl1, Tkt, Tktl2), as in step 8 of module M00004.
8) D-Erythrose 4-phosphate + Glycerone phosphate => Sedoheptulose 1,7-bisphosphate. Sedoheptulose 1,7-bisphosphate <=> Glycerone phosphate + D-Erythrose 4-phosphate (R01829, EC 4.1.2.13). Catalysed by fructose-bisphosphate aldolase, class I: Aldoa, Aldoc, Aldob.
9) From the product of step 7: D-Erythrose 4-phosphate + D-Fructose 6-phosphate <=> Sedoheptulose 7-phosphate + D-Glyceraldehyde 3-phosphate. Reaction R08575 (Taldo1), as in step 7 of module M00004.
10) From the product of step 8: Sedoheptulose 1,7-bisphosphate => Sedoheptulose 7-phosphate. Reaction R01845. No gene is listed for this step.
11) Sedoheptulose 7-phosphate + D-Glyceraldehyde 3-phosphate <=> D-Ribose 5-phosphate + D-Xylulose 5-phosphate. Reaction R01641 (101698525, Tktl1, Tkt, Tktl2), as in step 6 of module M00004.
12) D-Ribose 5-phosphate <=> D-Ribulose 5-phosphate. Reaction R01056 (Rpia), as in step 5 of module M00004.
13) From the product of step 11: D-Xylulose 5-phosphate <=> D-Ribulose 5-phosphate. Reaction R01529 (Rpe, 101703922), as in step 4 of module M00004.
14) D-Ribulose 5-phosphate => D-Ribulose 1,5-bisphosphate. Reaction R01523. No gene is listed for this step.

Photorespiration (module M00532, partly present)
1) D-Ribulose 1,5-bisphosphate => 2-Phosphoglycolate + 3-Phospho-D-glycerate. Reaction R03140. No gene is listed for this step.
2) 2-Phosphoglycolate => Glycolate. 2-Phosphoglycolate + H2O <=> Glycolate + Orthophosphate (R01334, EC 3.1.3.18). Catalysed by phosphoglycolate phosphatase: Pgp (101711561).
3) Glycolate + Oxygen <=> Glyoxylate + Hydrogen peroxide (R00475, EC 1.1.3.15). Catalysed by (S)-2-hydroxy-acid oxidase: Hao2 (101705559), Hao1 (101724381).
4) Hydrogen peroxide => Oxygen. 2 Hydrogen peroxide <=> Oxygen + 2 H2O (R00009, EC 1.11.1.6). Catalysed by catalase: Cat (101707368).
5) From the product of step 3: Glyoxylate + L-Glutamate => 2-Oxoglutarate + Glycine. Glycine + 2-Oxoglutarate <=> Glyoxylate + L-Glutamate (R00372, EC 2.6.1.44). Catalysed by alanine-glyoxylate transaminase / (R)-3-amino-2-methylpropionate-pyruvate transaminase: Agxt2 (101714498); alanine-glyoxylate transaminase / serine-glyoxylate transaminase / serine-pyruvate transaminase: Agxt (101709143).
Alternative to step 5: Glyoxylate => Glycine. L-Alanine + Glyoxylate <=> Pyruvate + Glycine (R00369, EC 2.6.1.44). Catalysed by alanine-glyoxylate transaminase / (R)-3-amino-2-methylpropionate-pyruvate transaminase: Agxt2; alanine-glyoxylate transaminase / serine-glyoxylate transaminase / serine-pyruvate transaminase: Agxt.
6) Glycine => L-Serine. 5,10-Methylenetetrahydrofolate + Glycine + H2O <=> Tetrahydrofolate + L-Serine (R00945, EC 2.1.2.1). Catalysed by glycine hydroxymethyltransferase: Shmt2 (101721429), Shmt1 (101726020).
7) L-Serine + Glyoxylate <=> Hydroxypyruvate + Glycine (R00588, EC 2.6.1.45). Catalysed by alanine-glyoxylate transaminase / serine-glyoxylate transaminase / serine-pyruvate transaminase: Agxt.
8) Hydroxypyruvate => D-Glycerate. Reaction R01388 or R01392. No gene is listed for this step.
9) D-Glycerate => 3-Phospho-D-glycerate. Reaction R01514. No gene is listed for this step.
10) From the product of step 7: Glycine => Ammonia. Reaction R01221 (Gldc, Dld, Amt, 101707719, 101711073, 101715931, 101720613, Gcsh, 106009802), as in step 4 of module M00621.

Malonate semialdehyde pathway, propanoyl-CoA => acetyl-CoA (module M00013, partly present)
1) Propanoyl-CoA => Propenoyl-CoA. Electron-transferring flavoprotein + Propanoyl-CoA <=> Reduced electron-transferring flavoprotein + Propenoyl-CoA (R04432, EC 1.3.8.1). Catalysed by butyryl-CoA dehydrogenase: Acads (101722158). Alternatively: Propanoyl-CoA + Oxygen <=> Propenoyl-CoA + Hydrogen peroxide (R12356, EC 1.3.3.6). Catalysed by acyl-CoA oxidase: Acox1 (101705097), Acox3 (101719939).
2) Propenoyl-CoA => 3-Hydroxypropionyl-CoA. 3-Hydroxypropionyl-CoA <=> Propenoyl-CoA + H2O (R03045, EC 4.2.1.17). Catalysed by enoyl-CoA hydratase: Echs1 (101697414).
3) 3-Hydroxypropionyl-CoA => 3-Hydroxypropanoate. 3-Hydroxypropanoate + CoA <=> 3-Hydroxypropionyl-CoA + H2O (R03158, EC 3.1.2.4). Catalysed by 3-hydroxyisobutyryl-CoA hydrolase: Hibch (101725904).
4) 3-Hydroxypropanoate => 3-Oxopropanoate. Reaction R01608. No gene is listed for this step.
5) 3-Oxopropanoate => Acetyl-CoA. 3-Oxopropanoate + CoA + NAD+ <=> Acetyl-CoA + CO2 + NADH + H+ (R00705, EC 1.2.1.18, 1.2.1.27). Catalysed by malonate-semialdehyde dehydrogenase (acetylating) / methylmalonate-semialdehyde dehydrogenase: Aldh6a1 (101705709). Alternatively: 3-Oxopropanoate + CoA + NADP+ <=> Acetyl-CoA + CO2 + NADPH + H+ (R00706, EC 1.2.1.18). Catalysed by malonate-semialdehyde dehydrogenase (acetylating) / methylmalonate-semialdehyde dehydrogenase: Aldh6a1.

C4-dicarboxylic acid cycle, NAD - malic enzyme type (module M00171, partly present)
1) Phosphoenolpyruvate => Oxaloacetate. Reaction R00345. No gene is listed for this step.
2) Oxaloacetate <=> L-Aspartate. L-Aspartate + 2-Oxoglutarate <=> Oxaloacetate + L-Glutamate (R00355, EC 2.6.1.1). Catalysed by aspartate aminotransferase, cytoplasmic: Got1 (101713030), Got1l1 (101721522); aspartate aminotransferase, mitochondrial: Got2 (101712695).
3) L-Aspartate <=> Oxaloacetate. Reaction R00355 (Got1, Got1l1, Got2), as in step 2 of module M00171.
4) Oxaloacetate <=> (S)-Malate. Reaction R00342 (Mdh1, Mdh2), as in step 10 of module M00009.
5) (S)-Malate <=> Pyruvate. (S)-Malate + NAD+ <=> Pyruvate + CO2 + NADH + H+ (R00214, EC 1.1.1.38). Catalysed by malate dehydrogenase (oxaloacetate-decarboxylating): Me2 (101702791).
6) Pyruvate <=> L-Alanine. L-Alanine + 2-Oxoglutarate <=> Pyruvate + L-Glutamate (R00258, EC 2.6.1.2). Catalysed by alanine transaminase: Gpt2 (101699130), Gpt (101713635).
7) L-Alanine <=> Pyruvate. Reaction R00258 (Gpt2, Gpt), as in step 6 of module M00171.
8) Pyruvate => Phosphoenolpyruvate. Reaction R00206. No gene is listed for this step.

Further reactions
Crotonoyl-CoA <=> (S)-3-Hydroxybutanoyl-CoA. (S)-3-Hydroxybutanoyl-CoA <=> Crotonoyl-CoA + H2O (R03026, EC 4.2.1.17). Catalysed by enoyl-CoA hydratase: Echs1.
Acetoacetyl-CoA <=> Acetyl-CoA. 2 Acetyl-CoA <=> CoA + Acetoacetyl-CoA (R00238, EC 2.3.1.9). Catalysed by acetyl-CoA C-acetyltransferase: Acat1 (101709659), Acat2 (101712256).
(2S)-Ethylmalonyl-CoA <=> (2R)-Ethylmalonyl-CoA (R09979, EC 5.1.99.1). Catalysed by methylmalonyl-CoA/ethylmalonyl-CoA epimerase: Mcee.
Pyruvate => Oxaloacetate. ATP + Pyruvate + HCO3- <=> ADP + Orthophosphate + Oxaloacetate (R00344, EC 6.4.1.1). Catalysed by pyruvate carboxylase: Pc (101711800).
D-Glycerate => 2-Phospho-D-glycerate. D-Glycerate + ATP <=> 2-Phospho-D-glycerate + ADP (R08572, EC 2.7.1.165). Catalysed by glycerate 2-kinase: Glyctk (101705421).
Acetate => Acetyl-CoA. ATP + Acetate + CoA <=> AMP + Diphosphate + Acetyl-CoA (R00235, EC 6.2.1.1). Catalysed by acetyl-CoA synthetase: Acss2 (101703127), Acss1 (101718141).
Glycerone => Glycerone phosphate. ATP + Glycerone <=> ADP + Glycerone phosphate (R01011, EC 2.7.1.29). Catalysed by triose/dihydroxyacetone kinase / FAD-AMP lyase (cyclizing): Tkfc (101710604).
(S)-Malate <=> Pyruvate + CO2. (S)-Malate + NADP+ <=> Pyruvate + CO2 + NADPH + H+ (R00216, EC 1.1.1.40). Catalysed by malate dehydrogenase (oxaloacetate-decarboxylating)(NADP+): Me3 (101702308), Me1 (101717382).
D-Ribose 5-phosphate <=> 5-Phospho-alpha-D-ribose 1-diphosphate. ATP + D-Ribose 5-phosphate <=> AMP + 5-Phospho-alpha-D-ribose 1-diphosphate (R01049, EC 2.7.6.1). Catalysed by ribose-phosphate pyrophosphokinase: Prps2 (101696750), Prps1l1 (101707653), Prps1 (101725109).
2-Oxoglutarate <=> L-Glutamate. L-Glutamate + NADP+ + H2O <=> 2-Oxoglutarate + Ammonia + NADPH + H+ (R00248, EC 1.4.1.3). Catalysed by glutamate dehydrogenase (NAD(P)+): Glud1 (101699446).
Pyruvate => Acetyl-CoA. Pyruvate + CoA + NAD+ <=> Acetyl-CoA + CO2 + NADH + H+ (R00209, EC 1.2.1.104). Catalysed by pyruvate dehydrogenase E1 component subunit alpha: Pdha2 (101710793), Pdha1 (101716937); pyruvate dehydrogenase E1 component subunit beta: Pdhb (101714134); dihydrolipoyl dehydrogenase: Dld; pyruvate dehydrogenase E2 component (dihydrolipoyllysine-residue acetyltransferase): Dlat (101698667).
Butanoyl-CoA => Crotonoyl-CoA. Butanoyl-CoA + FAD <=> FADH2 + Crotonoyl-CoA (R01175, EC 1.3.3.6, 1.3.8.1). Catalysed by acyl-CoA oxidase: Acox1, Acox3; butyryl-CoA dehydrogenase: Acads.
2-Oxoglutarate => Succinyl-CoA. 2-Oxoglutarate + CoA + NAD+ <=> Succinyl-CoA + CO2 + NADH + H+ (R08549, EC 1.2.1.105). Catalysed by 2-oxoglutarate dehydrogenase E1 component: Ogdhl, Ogdh; dihydrolipoyl dehydrogenase: Dld; 2-oxoglutarate dehydrogenase E2 component (dihydrolipoamide succinyltransferase): Dlst.
alpha-D-Glucose 6-phosphate <=> beta-D-Fructose 6-phosphate (R02740, EC 5.3.1.9). Catalysed by glucose-6-phosphate isomerase: Gpi.
L-Serine => Ammonia + Pyruvate. L-Serine <=> Pyruvate + Ammonia (R00220, EC 4.3.1.17, 4.3.1.19). Catalysed by L-serine/L-threonine ammonia-lyase: Sds (101722640), Sdsl (101723200).
Ammonia => Carbamoyl phosphate. 2 ATP + Ammonia + CO2 + H2O <=> 2 ADP + Orthophosphate + Carbamoyl phosphate (R00149, EC 6.3.4.16). Catalysed by carbamoyl-phosphate synthase (ammonia): Cps1 (101696508).
D-Gluconic acid => 6-Phospho-D-gluconate. ATP + D-Gluconic acid <=> ADP + 6-Phospho-D-gluconate (R01737, EC 2.7.1.12). Catalysed by gluconokinase: Idnk (101716111).
Formaldehyde => Formate. S-Formylglutathione + H2O <=> Formate + Glutathione (R00527, EC 3.1.2.12). Catalysed by S-formylglutathione hydrolase: Esd (101708749).
Formaldehyde => Formate. S-(Hydroxymethyl)glutathione + NAD+ <=> S-Formylglutathione + NADH + H+ (R06983, EC 1.1.1.284). Catalysed by S-(hydroxymethyl)glutathione dehydrogenase / alcohol dehydrogenase: 101707720, Adh5 (101717353).
D-Glucono-1,5-lactone => D-Gluconic acid. D-Glucono-1,5-lactone + H2O <=> D-Gluconic acid (R01519, EC 3.1.1.17). Catalysed by gluconolactonase: Rgn (101714522).

Modules complete in this genome
Serine biosynthesis, glycerate-3P => serine (M00020)
Citrate cycle, first carbon oxidation, oxaloacetate => 2-oxoglutarate (M00010)
Citrate cycle, second carbon oxidation, 2-oxoglutarate => oxaloacetate (M00011)
Glycolysis, core module involving three-carbon compounds (M00002)
Pentose phosphate pathway (Pentose phosphate cycle) (M00004)
PRPP biosynthesis, ribose-5P => PRPP (M00005)
Pentose phosphate pathway, oxidative phase, glucose-6P => ribulose-5P (M00006)
Glycolysis (Embden-Meyerhof pathway), glucose => pyruvate (M00001)
Pentose phosphate pathway, non-oxidative phase, fructose-6P => ribose-5P (M00007)
Citrate cycle (TCA cycle, Krebs cycle) (M00009)
Propanoyl-CoA metabolism, propanoyl-CoA => succinyl-CoA (M00741)
Glycine cleavage system (M00621)
Pyruvate oxidation, pyruvate => acetyl-CoA (M00307)
